One subsystem of athaliana (AuReMe/aureme_docker), a genome-scale metabolic model of an organism or community that the file does not name: 44 reactions and 136 genes.

1. malate oxidoreductase, putative, EC 1.1.1.38, 4.1.1.3
   (S)-Malate_c + NAD+ => Pyruvate_c + CO2_c + NADH  (cytosol)

2. phosphoenolpyruvate carboxylase, putative / PEP carboxylase, putative (PPC1), EC 4.1.1.31
   Orthophosphate_c + Oxaloacetate_c <=> H2O_c + Phosphoenolpyruvate_c + CO2_c  (cytosol)
   Genes: Q9MAH0_AT1G53310 or B9DGT6_AT1G53310 or Q8GVE8_AT1G68750 or Q5GM68_AT2G42600 or A5YWW9_AT2G42600 or Q84VW9_AT3G14940

3. fructose-1,6-bisphosphatase, putative / D-fructose-1,6-bisphosphate 1-phosphohydrolase, putative / FBPase, putative, EC 3.1.3.11
   D-Fructose 1,6-bisphosphate + H2O_c => D-Fructose 6-phosphate + Orthophosphate_c  (cytosol)
   Genes: Q9MA79_AT1G43670 or Q43287_AT1G43670 or P25851_AT3G54050

4. glyceraldehyde 3-phosphate dehydrogenase, chloroplast, putative / NADP-dependent glyceraldehydephosphate dehydrogenase, putative, EC 1.2.1.12, 1.2.1.13, 1.2.1.59
   (2R)-2-Hydroxy-3-(phosphonooxy)-propanal_c + Orthophosphate_c + NAD+ <=> 3-Phospho-D-glyceroyl phosphate + NADH + H+_c  (cytosol)
   Genes: Q9LPW0_AT1G12900 or F4HNZ6_AT1G12900 or Q56Z86_AT1G12900 or Q9FX54_AT1G13440 or F4HQT1_AT1G13440 or C0Z2I0_AT1G13440 or Q56WJ4_AT1G13440 or Q5E924_AT1G16300 or P25857_AT1G42970 or Q9SAJ6_AT1G79530 or P25858_AT3G04120 or Q56WW5_AT3G04120 or Q41949_AT3G04120 or P25856_AT3G26650 or Q570E5_AT3G26650

5. phosphoglycerate kinase, putative, EC 2.7.2.3
   ATP_c + 3-Phospho-D-glycerate_c <=> ADP_c + 3-Phospho-D-glyceroyl phosphate  (cytosol)
   Genes: P50318_AT1G56190 or F4I3L1_AT1G56190 or Q9SAJ4_AT1G79550 or C0Z3A6_AT1G79550 or Q56ZW1_AT1G79550 or Q8LFV7_AT1G79550 or Q9LD57_AT3G12780

6. pyruvate kinase, putative, EC 2.7.1.40
   ADP_c + Phosphoenolpyruvate_c => ATP_c + Pyruvate_c  (cytosol)
   Genes: Q93Z53_AT1G32440 or Q9SQQ7_AT3G04050 or Q9LU95_AT3G25960 or Q9M3B6_AT3G49160 or A8MR07_AT3G52990 or Q94KE3_AT3G52990 or Q9LF93_AT3G52990 or Q9M057_AT3G55650 or Q9M044_AT3G55810 or O65595_AT4G26390 or Q9FNN1_AT5G08570 or Q9FLW9_AT5G52920 or Q9FM97_AT5G56350 or Q9FFP6_AT5G63680 or Q0WN17_AT5G63680

7. phosphoenolpyruvate carboxykinase [ATP], putative / PEP carboxykinase, putative / PEPCK, putative, EC 4.1.1.49
   ATP_c + Oxaloacetate_c => ADP_c + Phosphoenolpyruvate_c + CO2_c  (cytosol)
   Genes: Q9T074_AT4G37870 or Q0WWL8_AT4G37870 or Q56WR5_AT4G37870 or B5X574_AT5G65690 or Q56X60_AT5G65690

8. pyruvate kinase, putative, EC 2.7.1.40
   NDP + Phosphoenolpyruvate_c => Nucleoside triphosphate + Pyruvate_c  (cytosol)
   Genes: Q93Z53_AT1G32440 or Q9SQQ7_AT3G04050 or Q9LU95_AT3G25960 or Q9M3B6_AT3G49160 or A8MR07_AT3G52990 or Q94KE3_AT3G52990 or Q9LF93_AT3G52990 or Q9M057_AT3G55650 or Q9M044_AT3G55810 or O65595_AT4G26390 or Q9FNN1_AT5G08570 or Q9FLW9_AT5G52920 or Q9FM97_AT5G56350 or Q9FFP6_AT5G63680 or Q0WN17_AT5G63680

9. alanine aminotransferase, putative, EC 2.6.1.2
   L-Alanine_c + 2-Oxoglutarate_c <=> Pyruvate_c + L-Glutamate_c  (cytosol)
   Genes: Q9S7E9_AT1G70580

10. aspartate aminotransferase, cytoplasmic isozyme 2 / transaminase A (ASP4), EC 2.6.1.1
   L-Aspartate_c + 2-Oxoglutarate_c <=> Oxaloacetate_c + L-Glutamate_c  (cytosol)
   Genes: P46646_AT1G62800 or F4I0D4_AT1G62800 or Q0WSV8_AT1G62800 or P46643_AT2G30970 or Q56YR4_AT2G30970 or P46248_AT4G31990 or B9DG21_AT4G31990 or F4JTH0_AT4G31990 or B9DGA8_AT4G31990 or Q56WQ1_AT4G31990 or P46644_AT5G11520 or P46645_AT5G19550 or Q1EBW2_AT5G19550 or Q8L7N7_AT5G19550

11. malate dehydrogenase, cytosolic, putative, EC 1.1.1.37
   (S)-Malate_c + NAD+ <=> Oxaloacetate_c + NADH + H+_c  (cytosol)
   Genes: Q593N9_AT1G04410 or P93819_AT1G04410 or B9DHX4_AT1G04410 or Q9ZP06_AT1G53240 or O82399_AT2G22780 or Q0WUS4_AT2G22780 or Q9LKA3_AT3G15020 or A8MQK3_AT3G15020 or Q9SN86_AT3G47520 or B9DI56_AT3G47520 or Q9ZP05_AT5G09660 or A8MRP1_AT5G09660 or B3H560_AT5G09660 or F4KDZ4_AT5G09660 or P57106_AT5G43330 or Q8LA78_AT5G43330 or Q9FJU0_AT5G56720 or C0Z2A4_AT5G58330 or Q9LVL7_AT5G58330 or F4KEX3_AT5G58330 or Q8H1E2_AT5G58330 or Q8VXZ3_AT5G58330 or Q0WM10_AT5G58330

12. phosphoribulokinase (PRK) / phosphopentokinase, EC 2.7.1.19
   ATP_c + D-Ribulose 5-phosphate => ADP_c + D-Ribulose 1,5-bisphosphate  (cytosol)
   Genes: P25697_AT1G32060

13. sedoheptulose-1,7-bisphosphatase, chloroplast / sedoheptulose-bisphosphatase, EC 3.1.3.11
   Sedoheptulose 1,7-bisphosphate + H2O_c => Sedoheptulose 7-phosphate + Orthophosphate_c  (cytosol)
   Genes: Q9MA79_AT1G43670 or Q43287_AT1G43670 or P25851_AT3G54050

14. malate oxidoreductase, putative, EC 1.1.1.38, 1.1.1.39, 4.1.1.3
   (S)-Malate_p + NADP+ => Pyruvate_p + CO2_p + NADPH  (plastid)
   Genes: Q8L7K9_AT4G00570

15. ribulose bisphosphate carboxylase small chain 1A / RuBisCO small subunit 1A (RBCS-1A) (ATS1A), EC 4.1.1.39
   D-Ribulose 1,5-bisphosphate + CO2_p + H2O_p => 2 3-Phospho-D-glycerate_p  (plastid)
   Genes: O03042_ARTHCP030 or P10795_AT1G67090 or C0Z396_AT1G67090 or F4HRR5_AT1G67090 or Q0WVH4_AT1G67090 or P10798_AT5G38410 or F4KA76_AT5G38410 or B3H5S2_AT5G38410 or P10797_AT5G38420 or P10796_AT5G38430

16. phosphoglycerate kinase, putative, EC 2.7.2.3
   ATP_p + 3-Phospho-D-glycerate_p <=> ADP_p + 3-Phospho-D-glyceroyl phosphate  (plastid)
   Genes: P50318_AT1G56190 or F4I3L1_AT1G56190 or Q9SAJ4_AT1G79550 or C0Z3A6_AT1G79550 or Q56ZW1_AT1G79550 or Q8LFV7_AT1G79550 or Q9LD57_AT3G12780

17. glyceraldehyde 3-phosphate dehydrogenase A, chloroplast (GAPA) / NADP-dependent glyceraldehydephosphate dehydrogenase subunit A, EC 1.2.1.12, 1.2.1.59
   (2R)-2-Hydroxy-3-(phosphonooxy)-propanal_p + Orthophosphate_p + NAD+ <=> 3-Phospho-D-glyceroyl phosphate + NADH + H+_p  (plastid)
   Genes: Q9LPW0_AT1G12900 or F4HNZ6_AT1G12900 or Q56Z86_AT1G12900 or Q9FX54_AT1G13440 or F4HQT1_AT1G13440 or C0Z2I0_AT1G13440 or Q56WJ4_AT1G13440 or Q5E924_AT1G16300 or P25857_AT1G42970 or Q9SAJ6_AT1G79530 or P25858_AT3G04120 or Q56WW5_AT3G04120 or Q41949_AT3G04120

18. glyceraldehyde 3-phosphate dehydrogenase, chloroplast, putative / NADP-dependent glyceraldehydephosphate dehydrogenase, putative, EC 1.2.1.59
   (2R)-2-Hydroxy-3-(phosphonooxy)-propanal_p + Orthophosphate_p + NADP+ <=> 3-Phospho-D-glyceroyl phosphate + NADPH + H+_p  (plastid)

19. malate dehydrogenase [NAD], chloroplast (MDH), EC 1.1.1.37
   (S)-Malate_p + NAD+ <=> Oxaloacetate_p + NADH + H+_p  (plastid)
   Genes: Q593N9_AT1G04410 or P93819_AT1G04410 or B9DHX4_AT1G04410 or Q9ZP06_AT1G53240 or O82399_AT2G22780 or Q0WUS4_AT2G22780 or Q9LKA3_AT3G15020 or A8MQK3_AT3G15020 or Q9SN86_AT3G47520 or B9DI56_AT3G47520 or Q9ZP05_AT5G09660 or A8MRP1_AT5G09660 or B3H560_AT5G09660 or F4KDZ4_AT5G09660 or P57106_AT5G43330 or Q8LA78_AT5G43330 or Q9FJU0_AT5G56720 or C0Z2A4_AT5G58330 or Q9LVL7_AT5G58330 or F4KEX3_AT5G58330 or Q8H1E2_AT5G58330 or Q8VXZ3_AT5G58330 or Q0WM10_AT5G58330

20. malate dehydrogenase [NADP], chloroplast, putative, EC 1.1.1.82
   (S)-Malate_p + NADP+ <=> Oxaloacetate_p + NADPH + H+_p  (plastid)

21. aspartate aminotransferase, chloroplast (transaminase A/Asp3), EC 2.6.1.1
   L-Aspartate + 2-Oxoglutarate_p <=> Oxaloacetate_p + L-Glutamate_p  (plastid)
   Genes: P46646_AT1G62800 or F4I0D4_AT1G62800 or Q0WSV8_AT1G62800 or P46643_AT2G30970 or Q56YR4_AT2G30970 or P46248_AT4G31990 or B9DG21_AT4G31990 or F4JTH0_AT4G31990 or B9DGA8_AT4G31990 or Q56WQ1_AT4G31990 or P46644_AT5G11520 or P46645_AT5G19550 or Q1EBW2_AT5G19550 or Q8L7N7_AT5G19550

22. alanine aminotransferase, putative, EC 2.6.1.2
   L-Alanine + 2-Oxoglutarate_p <=> Pyruvate_p + L-Glutamate_p  (plastid)
   Genes: Q9S7E9_AT1G70580

23. pyruvate phosphate dikinase family protein, EC 2.7.9.1
   ATP_p + Pyruvate_p + Orthophosphate_p => AMP + Phosphoenolpyruvate_p + Pyrophosphate_p  (plastid)
   Genes: B9DHM5_AT4G15530 or O23404_AT4G15530 or Q0WLY6_AT4G15530

24. pyruvate kinase, putative, EC 2.7.1.40
   ADP_p + Phosphoenolpyruvate_p => ATP_p + Pyruvate_p  (plastid)
   Genes: Q93Z53_AT1G32440 or Q9SQQ7_AT3G04050 or Q9LU95_AT3G25960 or Q9M3B6_AT3G49160 or A8MR07_AT3G52990 or Q94KE3_AT3G52990 or Q9LF93_AT3G52990 or Q9M057_AT3G55650 or Q9M044_AT3G55810 or O65595_AT4G26390 or Q9FNN1_AT5G08570 or Q9FLW9_AT5G52920 or Q9FM97_AT5G56350 or Q9FFP6_AT5G63680 or Q0WN17_AT5G63680

25. phosphoribulokinase (PRK) / phosphopentokinase, EC 2.7.1.19
   ATP_p + D-Ribulose 5-phosphate => ADP_p + D-Ribulose 1,5-bisphosphate  (plastid)
   Genes: P25697_AT1G32060

26. malate dehydrogenase [NAD], mitochondrial, EC 1.1.1.37
   (S)-Malate_m + NAD+ <=> Oxaloacetate_m + NADH + H+_m  (mitochondrion)
   Genes: Q593N9_AT1G04410 or P93819_AT1G04410 or B9DHX4_AT1G04410 or Q9ZP06_AT1G53240 or O82399_AT2G22780 or Q0WUS4_AT2G22780 or Q9LKA3_AT3G15020 or A8MQK3_AT3G15020 or Q9SN86_AT3G47520 or B9DI56_AT3G47520 or Q9ZP05_AT5G09660 or A8MRP1_AT5G09660 or B3H560_AT5G09660 or F4KDZ4_AT5G09660 or P57106_AT5G43330 or Q8LA78_AT5G43330 or Q9FJU0_AT5G56720 or C0Z2A4_AT5G58330 or Q9LVL7_AT5G58330 or F4KEX3_AT5G58330 or Q8H1E2_AT5G58330 or Q8VXZ3_AT5G58330 or Q0WM10_AT5G58330

27. malate dehydrogenase [NADP], chloroplast, putative, EC 1.1.1.82
   (S)-Malate_m + NADP+ <=> Oxaloacetate_m + NADPH + H+_m  (mitochondrion) Closed in the default model.

28. aspartate aminotransferase, mitochondrial / transaminase A (ASP1), EC 2.6.1.1
   L-Aspartate_m + 2-Oxoglutarate_m <=> Oxaloacetate_m + L-Glutamate_m  (mitochondrion)
   Genes: P46646_AT1G62800 or F4I0D4_AT1G62800 or Q0WSV8_AT1G62800 or P46643_AT2G30970 or Q56YR4_AT2G30970 or P46248_AT4G31990 or B9DG21_AT4G31990 or F4JTH0_AT4G31990 or B9DGA8_AT4G31990 or Q56WQ1_AT4G31990 or P46644_AT5G11520 or P46645_AT5G19550 or Q1EBW2_AT5G19550 or Q8L7N7_AT5G19550

29. malate dehydrogenase, glyoxysomal, putative, EC 1.1.1.37
   (S)-Malate_x + NAD+_x <=> Oxaloacetate_x + NADH_x + H+_x  (peroxisome)
   Genes: Q593N9_AT1G04410 or P93819_AT1G04410 or B9DHX4_AT1G04410 or Q9ZP06_AT1G53240 or O82399_AT2G22780 or Q0WUS4_AT2G22780 or Q9LKA3_AT3G15020 or A8MQK3_AT3G15020 or Q9SN86_AT3G47520 or B9DI56_AT3G47520 or Q9ZP05_AT5G09660 or A8MRP1_AT5G09660 or B3H560_AT5G09660 or F4KDZ4_AT5G09660 or P57106_AT5G43330 or Q8LA78_AT5G43330 or Q9FJU0_AT5G56720 or C0Z2A4_AT5G58330 or Q9LVL7_AT5G58330 or F4KEX3_AT5G58330 or Q8H1E2_AT5G58330 or Q8VXZ3_AT5G58330 or Q0WM10_AT5G58330

30. fructose-bisphosphate aldolase, putative, EC 4.1.2.13
   beta-D-Fructose 1,6-bisphosphate <=> Glycerone phosphate_c + (2R)-2-Hydroxy-3-(phosphonooxy)-propanal_c  (cytosol)
   Genes: Q9ZU52_AT2G01140 or Q41992_AT2G01140 or Q9SJU4_AT2G21330 or F4IGL5_AT2G21330 or F4IGL7_AT2G21330 or C0Z2F2_AT2G21330 or Q56ZF2_AT2G21330 or Q9SJQ9_AT2G36460 or B3H6D7_AT2G36460 or Q9LF98_AT3G52930 or Q56Z19_AT3G52930 or P22197_AT4G26520 or O65581_AT4G26530 or Q944G9_AT4G38970 or F4JUJ5_AT4G38970 or F4KGQ0_AT5G03690 or Q9LZR9_AT5G03690 or Q8LET3_AT5G03690

31. triosephosphate isomerase, chloroplast, putative, EC 5.3.1.1
   (2R)-2-Hydroxy-3-(phosphonooxy)-propanal_c <=> Glycerone phosphate_c  (cytosol)
   Genes: Q9SKP6_AT2G21170 or A8MRE8_AT2G21170 or P48491_AT3G55440

32. fructose-bisphosphate aldolase, putative, EC 4.1.2.13
   Glycerone phosphate_c + D-Erythrose 4-phosphate => Sedoheptulose 1,7-bisphosphate  (cytosol)
   Genes: Q9ZU52_AT2G01140 or Q41992_AT2G01140 or Q9SJU4_AT2G21330 or F4IGL5_AT2G21330 or F4IGL7_AT2G21330 or C0Z2F2_AT2G21330 or Q56ZF2_AT2G21330 or Q9SJQ9_AT2G36460 or B3H6D7_AT2G36460 or Q9LF98_AT3G52930 or Q56Z19_AT3G52930 or P22197_AT4G26520 or O65581_AT4G26530 or Q944G9_AT4G38970 or F4JUJ5_AT4G38970 or F4KGQ0_AT5G03690 or Q9LZR9_AT5G03690 or Q8LET3_AT5G03690

33. transketolase, putative, EC 2.2.1.1
   D-Sedoheptulose 7-phosphate + (2R)-2-Hydroxy-3-(phosphonooxy)-propanal_c <=> D-Ribose 5-phosphate + D-Xylulose 5-phosphate  (cytosol)
   Genes: F4IW47_AT2G45290 or Q570I3_AT2G45290 or Q8RWV0_AT3G60750 or F4JBY2_AT3G60750

34. ribose 5-phosphate isomerase-related, EC 5.3.1.6
   D-Ribose 5-phosphate <=> D-Ribulose 5-phosphate  (cytosol)
   Genes: Q9C998_AT1G71100 or Q9ZU38_AT2G01290 or Q9S726_AT3G04790

35. ribulose-phosphate 3-epimerase, cytosolic, putative / pentose-5-phosphate 3-epimerase, putative, EC 5.1.3.1
   D-Ribulose 5-phosphate <=> D-Xylulose 5-phosphate  (cytosol)
   Genes: Q9C8T3_AT1G63290 or Q94K13_AT3G01850 or C0Z3J9_AT5G61410 or Q9SAU2_AT5G61410

36. fructose-bisphosphate aldolase, putative, EC 4.1.2.13
   beta-D-Fructose 1,6-bisphosphate <=> Glycerone phosphate_p + (2R)-2-Hydroxy-3-(phosphonooxy)-propanal_p  (plastid)
   Genes: Q9ZU52_AT2G01140 or Q41992_AT2G01140 or Q9SJU4_AT2G21330 or F4IGL5_AT2G21330 or F4IGL7_AT2G21330 or C0Z2F2_AT2G21330 or Q56ZF2_AT2G21330 or Q9SJQ9_AT2G36460 or B3H6D7_AT2G36460 or Q9LF98_AT3G52930 or Q56Z19_AT3G52930 or P22197_AT4G26520 or O65581_AT4G26530 or Q944G9_AT4G38970 or F4JUJ5_AT4G38970 or F4KGQ0_AT5G03690 or Q9LZR9_AT5G03690 or Q8LET3_AT5G03690

37. triosephosphate isomerase, chloroplast, putative, EC 5.3.1.1
   (2R)-2-Hydroxy-3-(phosphonooxy)-propanal_p <=> Glycerone phosphate_p  (plastid)
   Genes: Q9SKP6_AT2G21170 or A8MRE8_AT2G21170 or P48491_AT3G55440

38. fructose-bisphosphate aldolase, putative, EC 4.1.2.13
   Glycerone phosphate_p + D-Erythrose 4-phosphate => Sedoheptulose 1,7-bisphosphate  (plastid)
   Genes: Q9ZU52_AT2G01140 or Q41992_AT2G01140 or Q9SJU4_AT2G21330 or F4IGL5_AT2G21330 or F4IGL7_AT2G21330 or C0Z2F2_AT2G21330 or Q56ZF2_AT2G21330 or Q9SJQ9_AT2G36460 or B3H6D7_AT2G36460 or Q9LF98_AT3G52930 or Q56Z19_AT3G52930 or P22197_AT4G26520 or O65581_AT4G26530 or Q944G9_AT4G38970 or F4JUJ5_AT4G38970 or F4KGQ0_AT5G03690 or Q9LZR9_AT5G03690 or Q8LET3_AT5G03690

39. sedoheptulose-1,7-bisphosphatase, chloroplast / sedoheptulose-bisphosphatase, EC 3.1.3.11
   Sedoheptulose 1,7-bisphosphate + H2O_p => Sedoheptulose 7-phosphate + Orthophosphate_p  (plastid)
   Genes: Q9MA79_AT1G43670 or Q43287_AT1G43670 or P25851_AT3G54050

40. fructose-bisphosphate aldolase, putative, EC 4.1.2.13
   Glycerone phosphate_p + (2R)-2-Hydroxy-3-(phosphonooxy)-propanal_p => D-Fructose 1,6-bisphosphate  (plastid)
   Genes: Q9ZU52_AT2G01140 or Q41992_AT2G01140 or Q9SJU4_AT2G21330 or F4IGL5_AT2G21330 or F4IGL7_AT2G21330 or C0Z2F2_AT2G21330 or Q56ZF2_AT2G21330 or Q9SJQ9_AT2G36460 or B3H6D7_AT2G36460 or Q9LF98_AT3G52930 or Q56Z19_AT3G52930 or P22197_AT4G26520 or O65581_AT4G26530 or Q944G9_AT4G38970 or F4JUJ5_AT4G38970 or F4KGQ0_AT5G03690 or Q9LZR9_AT5G03690 or Q8LET3_AT5G03690

41. fructose-1,6-bisphosphatase, putative / D-fructose-1,6-bisphosphate 1-phosphohydrolase, putative / FBPase, putative, EC 3.1.3.11
   D-Fructose 1,6-bisphosphate + H2O_p => D-Fructose 6-phosphate + Orthophosphate_p  (plastid)
   Genes: Q9MA79_AT1G43670 or Q43287_AT1G43670 or P25851_AT3G54050

42. transketolase, putative, EC 2.2.1.1
   D-Sedoheptulose 7-phosphate + (2R)-2-Hydroxy-3-(phosphonooxy)-propanal_p <=> D-Ribose 5-phosphate + D-Xylulose 5-phosphate  (plastid)
   Genes: F4IW47_AT2G45290 or Q570I3_AT2G45290 or Q8RWV0_AT3G60750 or F4JBY2_AT3G60750

43. ribose 5-phosphate isomerase-related, EC 5.3.1.6
   D-Ribose 5-phosphate <=> D-Ribulose 5-phosphate  (plastid)
   Genes: Q9C998_AT1G71100 or Q9ZU38_AT2G01290 or Q9S726_AT3G04790

44. ribulose-phosphate 3-epimerase, cytosolic, putative / pentose-5-phosphate 3-epimerase, putative, EC 5.1.3.1
   D-Ribulose 5-phosphate <=> D-Xylulose 5-phosphate  (plastid)
   Genes: Q9C8T3_AT1G63290 or Q94K13_AT3G01850 or C0Z3J9_AT5G61410 or Q9SAU2_AT5G61410

Genes: O03042_ARTHCP030, P10795_AT1G67090, C0Z396_AT1G67090, F4HRR5_AT1G67090, Q0WVH4_AT1G67090, P10798_AT5G38410, F4KA76_AT5G38410, B3H5S2_AT5G38410, P10797_AT5G38420, P10796_AT5G38430, Q93Z53_AT1G32440, Q9SQQ7_AT3G04050, Q9LU95_AT3G25960, Q9M3B6_AT3G49160, A8MR07_AT3G52990, Q94KE3_AT3G52990, Q9LF93_AT3G52990, Q9M057_AT3G55650, Q9M044_AT3G55810, O65595_AT4G26390, Q9FNN1_AT5G08570, Q9FLW9_AT5G52920, Q9FM97_AT5G56350, Q9FFP6_AT5G63680, Q0WN17_AT5G63680, B9DHM5_AT4G15530, O23404_AT4G15530, Q0WLY6_AT4G15530, Q8L7K9_AT4G00570, Q9S7E9_AT1G70580, Q9T074_AT4G37870, Q0WWL8_AT4G37870, Q56WR5_AT4G37870, B5X574_AT5G65690, Q56X60_AT5G65690, Q593N9_AT1G04410, P93819_AT1G04410, B9DHX4_AT1G04410, Q9ZP06_AT1G53240, O82399_AT2G22780, Q0WUS4_AT2G22780, Q9LKA3_AT3G15020, A8MQK3_AT3G15020, Q9SN86_AT3G47520, B9DI56_AT3G47520, Q9ZP05_AT5G09660, A8MRP1_AT5G09660, B3H560_AT5G09660, F4KDZ4_AT5G09660, P57106_AT5G43330, Q8LA78_AT5G43330, Q9FJU0_AT5G56720, C0Z2A4_AT5G58330, Q9LVL7_AT5G58330, F4KEX3_AT5G58330, Q8H1E2_AT5G58330, Q8VXZ3_AT5G58330, Q0WM10_AT5G58330, Q9MAH0_AT1G53310, B9DGT6_AT1G53310, Q8GVE8_AT1G68750, Q5GM68_AT2G42600, A5YWW9_AT2G42600, Q84VW9_AT3G14940, P46646_AT1G62800, F4I0D4_AT1G62800, Q0WSV8_AT1G62800, P46643_AT2G30970, Q56YR4_AT2G30970, P46248_AT4G31990, B9DG21_AT4G31990, F4JTH0_AT4G31990, B9DGA8_AT4G31990, Q56WQ1_AT4G31990, P46644_AT5G11520, P46645_AT5G19550, Q1EBW2_AT5G19550, Q8L7N7_AT5G19550, Q9MA79_AT1G43670, Q43287_AT1G43670, P25851_AT3G54050, Q9SKP6_AT2G21170, A8MRE8_AT2G21170, P48491_AT3G55440, Q9C998_AT1G71100, Q9ZU38_AT2G01290, Q9S726_AT3G04790, Q9LPW0_AT1G12900, F4HNZ6_AT1G12900, Q56Z86_AT1G12900, Q9FX54_AT1G13440, F4HQT1_AT1G13440, C0Z2I0_AT1G13440, Q56WJ4_AT1G13440, Q5E924_AT1G16300, P25857_AT1G42970, Q9SAJ6_AT1G79530, P25858_AT3G04120, Q56WW5_AT3G04120, Q41949_AT3G04120, P25856_AT3G26650, Q570E5_AT3G26650, Q9ZU52_AT2G01140, Q41992_AT2G01140, Q9SJU4_AT2G21330, F4IGL5_AT2G21330, F4IGL7_AT2G21330, C0Z2F2_AT2G21330, Q56ZF2_AT2G21330, Q9SJQ9_AT2G36460, B3H6D7_AT2G36460, Q9LF98_AT3G52930, Q56Z19_AT3G52930, P22197_AT4G26520, O65581_AT4G26530, Q944G9_AT4G38970, F4JUJ5_AT4G38970, F4KGQ0_AT5G03690, Q9LZR9_AT5G03690, Q8LET3_AT5G03690, P50318_AT1G56190, F4I3L1_AT1G56190, Q9SAJ4_AT1G79550, C0Z3A6_AT1G79550, Q56ZW1_AT1G79550, Q8LFV7_AT1G79550, Q9LD57_AT3G12780, P25697_AT1G32060, Q9C8T3_AT1G63290, Q94K13_AT3G01850, C0Z3J9_AT5G61410, Q9SAU2_AT5G61410, F4IW47_AT2G45290, Q570I3_AT2G45290, Q8RWV0_AT3G60750, F4JBY2_AT3G60750

Subsystem: Carbon fixation